bin62.mdl (vicru93/Community-scale-metabolic-modelling-in-AD): Glycolysis / Gluconeogenesis
Organism: an organism or community that the file does not name
13 reactions and 34 genes.
The model file names no subsystems; reactions are grouped by the subsystem or pathway that their identifiers have in BiGG, VMH, KEGG or MetaCyc, so a group may be only a fragment of its pathway.

reaction | equation | compartment | EC | gene rule | PMID
rxn00305_c0: GTP:oxaloacetate carboxy-lyase (adding GTP;phosphoenolpyruvate-forming) | Oxaloacetate + GTP → CO2 + GDP + Phosphoenolpyruvate | cytosol | 4.1.1.32 | bin62.fa_assembly.RAST.CDS.95_mRNA and bin62.fa_assembly.RAST.CDS.95 | -
rxn00148_c0: ATP:pyruvate 2-O-phosphotransferase | ADP + Phosphoenolpyruvate + H+ → ATP + Pyruvate | cytosol | 2.7.1.40 | bin62.fa_assembly.RAST.CDS.1849_mRNA and bin62.fa_assembly.RAST.CDS.1849 | -
rxn00499_c0: (S)-Lactate:NAD+ oxidoreductase | NAD + L-Lactate ⇌ NADH + Pyruvate + H+ | cytosol | 1.1.1.27 | bin62.fa_assembly.RAST.CDS.263_mRNA and bin62.fa_assembly.RAST.CDS.2092 and bin62.fa_assembly.RAST.CDS.417_mRNA and bin62.fa_assembly.RAST.CDS.2092_mRNA and bin62.fa_assembly.RAST.CDS.417 and bin62.fa_assembly.RAST.CDS.263 | -
rxn13974_c0: pyruvate:ferredoxin 2-oxidoreductase (CoA-acetylating) | CoA + Pyruvate + 2 Oxidizedferredoxin → CO2 + Acetyl-CoA + H+ + 2 Reducedferredoxin | cytosol | 1.2.7.-, 1.2.7.1 | (bin62.fa_assembly.RAST.CDS.694 and bin62.fa_assembly.RAST.CDS.1570) or (bin62.fa_assembly.RAST.CDS.1571 and bin62.fa_assembly.RAST.CDS.695) or (bin62.fa_assembly.RAST.CDS.2099 and bin62.fa_assembly.RAST.CDS.1572 and bin62.fa_assembly.RAST.CDS.696) | -
rxn00011_c0: pyruvate:thiamin diphosphate acetaldehydetransferase (decarboxylating) | Pyruvate + TPP + H+ → 2-Hydroxyethyl-ThPP + CO2 | cytosol | 4.1.1.1, 2.2.1.6, 1.2.4.1 | - | -
rxn00459_c0: 2-phospho-D-glycerate hydro-lyase (phosphoenolpyruvate-forming) | 2-Phospho-D-glycerate ⇌ H2O + Phosphoenolpyruvate | cytosol | 4.2.1.11 | bin62.fa_assembly.RAST.CDS.1627 and bin62.fa_assembly.RAST.CDS.1627_mRNA | -
rxn00747_c0: D-glyceraldehyde-3-phosphate aldose-ketose-isomerase | Glyceraldehyde3-phosphate ⇌ Glycerone-phosphate | cytosol | 5.3.1.1 | bin62.fa_assembly.RAST.CDS.1629 and bin62.fa_assembly.RAST.CDS.1629_mRNA | -
rxn08615_c0: glycogen synthase (ADPGlc) | ADPglucose + glycogen(n-1) ⇌ ADP + Glycogen | cytosol | 2.4.1.21 | bin62.fa_assembly.RAST.CDS.603 and bin62.fa_assembly.RAST.CDS.603_mRNA | -
rxn01871_c0: acetyl-CoA:enzyme N6-(dihydrolipoyl)lysine S-acetyltransferase | CoA + S-Acetyldihydrolipoamide → Acetyl-CoA + Dihydrolipoamide | cytosol | 2.3.1.12 | bin62.fa_assembly.RAST.CDS.29 and bin62.fa_assembly.RAST.CDS.29_mRNA | -
rxn01106_c0: 2-Phospho-D-glycerate 2,3-phosphomutase | 2-Phospho-D-glycerate ⇌ 3-Phosphoglycerate | cytosol | 5.4.2.12, 5.4.2.11, 5.4.2.1 | bin62.fa_assembly.RAST.CDS.1628_mRNA and bin62.fa_assembly.RAST.CDS.1628 | -
rxn01100_c0: ATP:3-phospho-D-glycerate 1-phosphotransferase | ATP + 3-Phosphoglycerate ⇌ ADP + 1,3-Bisphospho-D-glycerate | cytosol | 2.7.2.3 | bin62.fa_assembly.RAST.CDS.1630 and bin62.fa_assembly.RAST.CDS.1630_mRNA | -
rxn00543_c0: Ethanol:NAD+ oxidoreductase | NAD + Ethanol ⇌ NADH + H+ + Acetaldehyde | cytosol | 1.1.1.71, 1.1.1.1 | bin62.fa_assembly.RAST.CDS.42 and bin62.fa_assembly.RAST.CDS.955 and bin62.fa_assembly.RAST.CDS.955_mRNA | -
rxn00558_c0: D-glucose-6-phosphate aldose-ketose-isomerase | D-glucose-6-phosphate ⇌ D-fructose-6-phosphate | cytosol | 5.3.1.9 | bin62.fa_assembly.RAST.CDS.1560 and bin62.fa_assembly.RAST.CDS.1560_mRNA | -

Genes: bin62.fa_assembly.RAST.CDS.1849_mRNA, bin62.fa_assembly.RAST.CDS.1849, bin62.fa_assembly.RAST.CDS.95_mRNA, bin62.fa_assembly.RAST.CDS.95, bin62.fa_assembly.RAST.CDS.263_mRNA, bin62.fa_assembly.RAST.CDS.2092, bin62.fa_assembly.RAST.CDS.417_mRNA, bin62.fa_assembly.RAST.CDS.2092_mRNA, bin62.fa_assembly.RAST.CDS.417, bin62.fa_assembly.RAST.CDS.263, bin62.fa_assembly.RAST.CDS.1629, bin62.fa_assembly.RAST.CDS.1629_mRNA, bin62.fa_assembly.RAST.CDS.603, bin62.fa_assembly.RAST.CDS.603_mRNA, bin62.fa_assembly.RAST.CDS.29, bin62.fa_assembly.RAST.CDS.29_mRNA, bin62.fa_assembly.RAST.CDS.1630, bin62.fa_assembly.RAST.CDS.1630_mRNA, bin62.fa_assembly.RAST.CDS.1628_mRNA, bin62.fa_assembly.RAST.CDS.1628, bin62.fa_assembly.RAST.CDS.42, bin62.fa_assembly.RAST.CDS.955, bin62.fa_assembly.RAST.CDS.955_mRNA, bin62.fa_assembly.RAST.CDS.1627, bin62.fa_assembly.RAST.CDS.1627_mRNA, bin62.fa_assembly.RAST.CDS.1560, bin62.fa_assembly.RAST.CDS.1560_mRNA, bin62.fa_assembly.RAST.CDS.694, bin62.fa_assembly.RAST.CDS.1570, bin62.fa_assembly.RAST.CDS.1571, bin62.fa_assembly.RAST.CDS.695, bin62.fa_assembly.RAST.CDS.2099, bin62.fa_assembly.RAST.CDS.1572, bin62.fa_assembly.RAST.CDS.696